Empty model structure (qLSLab/integrate): UREA CYCLE
Organism: an organism or community that the file does not name
3 reactions and 3 genes.
The model file names no subsystems; reactions are grouped by the subsystem or pathway that their identifiers have in BiGG, VMH, KEGG or MetaCyc, so a group may be only a fragment of its pathway.

1. ALDH18A1, EC 1.2.1.88, 1.5.1.12
   glutamatem + 2 Hm + NADHm => Lglu5semialdehydem + H2Om + NADm  (mitochondrium)
   Genes: G_ENSG00000159423 [HGNC:406]

2. CK, EC 2.7.3.2
   ATPc + creatinec => ADPc + Hc + creatinePc  (cytosol)
   Genes: G_ENSG00000104879 [HGNC:1994] or G_ENSG00000166165 [HGNC:1991]

3. CRTNsynthase
   creatinePc => creatininec + Pic  (cytosol)